Path2Models BMID000000141023: Butanoate metabolism
Organism: Vibrio vulnificus (strain MO6-24/O)
26 reactions and 43 genes.
The model assigns no subsystems; reactions are grouped by the KEGG pathway of their KEGG reaction, so a group may be only a fragment of its pathway. Arrows are two-way because the pipeline did not curate directions.

reaction | equation | compartment | EC | gene rule | PMID
MNXR54960_i: Butanoyl-CoA:oxygen 2-oxidoreductase | H(+) + crotonoyl-CoA(4-) + FADH2 <-> H(+) + butanoyl-CoA + FAD | intracellular | 1.3.3.6, 1.3.8.1, 1.3.8.7, 1.3.99.-, 1.3.99.2, 1.3.99.3 | VVMO6_00780 | -
MNXR5687_i: butanal:NAD+ oxidoreductase (CoA-acylating) | H(+) + NADH(2-) + butanoyl-CoA <-> butanal + CoA + NAD(+) | intracellular | 1.2.1.10, 1.2.1.57 | VVMO6_02043 | -
MNXR15352_i: R03544 | H(+) + NADH(2-) + butanal <-> butan-1-ol + NAD(+) | intracellular | 1.1.1.- | - | -
MNXR5472_i: R03545 | H(+) + butanal + NADPH <-> butan-1-ol + NADP(+) | intracellular | 1.1.1.- | - | -
MNXR4910_i: Succinate-semialdehyde:NADP+ oxidoreductase | 2 H(+) + succinate(2-) + NADPH <-> 4-oxobutanoate + H2O + NADP(+) | intracellular | 1.2.1.16, 1.2.1.79 | VVMO6_03071 or MetaCyc_GJJH_3196_MONOMER | -
MNXR11014_i: (R)-3-Hydroxybutanoyl-CoA:NADP+ oxidoreductase | H(+) + acetoacetyl-CoA(4-) + NADPH <-> (R)-3-hydroxybutanoyl-CoA(4-) + NADP(+) | intracellular | 1.1.1.36 | VVMO6_04115 | -
MNXR6494_i: (S)-3-Hydroxybutanoyl-CoA 3-epimerase | (R)-3-hydroxybutanoyl-CoA(4-) <-> (S)-3-hydroxybutanoyl-CoA(4-) | intracellular | 5.1.2.3 | VVMO6_00859 or VVMO6_02953 | -
MNXR2899_i: (S)-3-Hydroxybutanoyl-CoA:NAD+ oxidoreductase | H(+) + NADH(2-) + acetoacetyl-CoA(4-) <-> (S)-3-hydroxybutanoyl-CoA(4-) + NAD(+) | intracellular | 1.1.1.157, 1.1.1.211, 1.1.1.35 | VVMO6_00859 or VVMO6_02953 | -
MNXR1863_i: (S)-3-Hydroxybutanoyl-CoA hydro-lyase | H2O + crotonoyl-CoA(4-) <-> (S)-3-hydroxybutanoyl-CoA(4-) | intracellular | 4.2.1.-, 4.2.1.116, 4.2.1.17, 4.2.1.55 | VVMO6_00859 or VVMO6_02953 | -
MNXR5688_i: (S)-3-Hydroxybutanoyl-CoA:NADP+ oxidoreductase | H(+) + acetoacetyl-CoA(4-) + NADPH <-> (S)-3-hydroxybutanoyl-CoA(4-) + NADP(+) | intracellular | 1.1.1.157, 1.1.1.35 | VVMO6_00859 or VVMO6_02953 | -
MNXR6304_i: butanal:NADP+ oxidoreductase (CoA-acylating) | H(+) + butanoyl-CoA + NADPH <-> butanal + CoA + NADP(+) | intracellular | 1.2.1.10, 1.2.1.57 | - | -
MNXR4909_i: Succinate-semialdehyde:NAD+ oxidoreductase | 2 H(+) + NADH(2-) + succinate(2-) <-> 4-oxobutanoate + H2O + NAD(+) | intracellular | 1.2.1.16, 1.2.1.24 | VVMO6_03071 | -
MNXR410_i: Butanoyl-CoA:(acceptor) 2,3-oxidoreductase | H(+) + NADH(2-) + crotonoyl-CoA(4-) <-> butanoyl-CoA + NAD(+) | intracellular | 1.3.1.44, 1.3.8.1, 1.3.99.2 | VVMO6_00780 | -
MNXR980_i: Butanoyl-CoA:acetate CoA-transferase | acetyl-CoA(4-) + butyrate <-> butanoyl-CoA + acetate | intracellular | 2.8.3.8 | - | -
MNXR30569_i: 4-aminobutanoate:2-oxoglutarate aminotransferase | 4-oxobutanoate + L-glutamate <-> 4-aminobutanoate + 2-oxoglutarate | intracellular | 2.6.1.19 | VVMO6_03430 | -
MNXR31600_i: L-glutamate 1-carboxy-lyase (4-aminobutanoate-forming) | H(+) + L-glutamate <-> CO(2) + 4-aminobutanoate | intracellular | 4.1.1.15, 4.1.1.19 | VVMO6_01774 or MetaCyc_GJJH_3625_MONOMER or MetaCyc_GJJH_1850_MONOMER | -
MNXR22781_i: 4-aminobutyrate transaminase (pyruvate dependent) | 4-oxobutanoate + L-alanine zwitterion <-> 4-aminobutanoate + pyruvate | intracellular | 2.6.1.-, 2.6.1.96 | VVMO6_03430 | -
MNXR392_i: pyruvate:pyruvate acetaldehydetransferase (decarboxylating) | H(+) + 2 pyruvate <-> CO(2) + 2-acetyllactate | intracellular | 2.2.1.6, 4.1.3.18 | VVMO6_00022 or VVMO6_00023 or VVMO6_02642 or VVMO6_02643 or MetaCyc_GJJH_22_MONOMER or MetaCyc_GJJH_23_MONOMER or MetaCyc_GJJH_2755_MONOMER or MetaCyc_GJJH_2756_MONOMER | -
MNXR56605_i: pyruvate:ferredoxin 2-oxidoreductase (CoA-acetylating) | H(+) + CO(2) + reduced ferredoxin + acetyl-CoA(4-) <-> CoA + oxidized ferredoxin + pyruvate | intracellular | 1.2.7.-, 1.2.7.1 | VVMO6_00532 or VVMO6_00533 or VVMO6_00534 or VVMO6_00971 or VVMO6_03938 or VVMO6_03939 or VVMO6_03940 | -
MNXR4175_i: Acetyl-CoA:formate C-acetyltransferase | CoA + pyruvate <-> acetyl-CoA(4-) + formate | intracellular | 1.97.1.4, 2.3.1.54 | VVMO6_00971 or VVMO6_00532 or VVMO6_00533 or VVMO6_00534 or VVMO6_03938 or VVMO6_03939 or VVMO6_03940 or MetaCyc_GJJH_1044_MONOMER or MetaCyc_GJJH_2651_MONOMER | -
MNXR341_i: Acetyl-CoA:acetyl-CoA C-acetyltransferase | CoA + acetoacetyl-CoA(4-) <-> 2 acetyl-CoA(4-) | intracellular | 2.3.1.16, 2.3.1.9 | VVMO6_03959 or VVMO6_04114 | -
MNXR2984_i: (S)-3-hydroxy-3-methylglutaryl-CoA acetoacetate-lyase (acetyl-CoA-forming) | acetoacetate + acetyl-CoA(4-) <-> (3S)-3-hydroxy-3-methylglutaryl-CoA(5-) | intracellular | 4.1.3.4 | VVMO6_03964 or MetaCyc_GJJH_4099_MONOMER | -
MNXR36007_i: R04254 | CoA + poly(3-hydroxybutyrate) <-> (R)-3-hydroxybutanoyl-CoA(4-) | intracellular | 2.3.1.- | VVMO6_04112 | -
MNXR154_i: (3R)-3-Hydroxybutanoyl-CoA hydro-lyase | H2O + crotonoyl-CoA(4-) <-> (R)-3-hydroxybutanoyl-CoA(4-) | intracellular | 1.1.1.36, 4.2.1.55 | MetaCyc_GJJH_4091_MONOMER | -
MNXR302_i: Acetoacetate:CoA ligase (AMP-forming) | diphosphate(3-) + acetoacetyl-CoA(4-) + AMP <-> CoA + acetoacetate + ATP | intracellular | 6.2.1.16 | VVMO6_03926 | -
MNXR35686_i: Succinate:ubiquinone oxidoreductase | succinate(2-) + Ubiquinone <-> Ubiquinol + fumarate(2-) | intracellular | 1.3.5.1 | VVMO6_00216 or VVMO6_00217 or VVMO6_00218 or VVMO6_00219 or VVMO6_02196 or VVMO6_02197 or VVMO6_02198 or VVMO6_02199 | -